A KEGG organism pathway
Organism: Acetohalobium arabaticum (Prokaryotes > Bacteria > Clostridia > Acetohalobium) (part 1 of 5)
Derived from the reference map by orthology, which does not show that the pathway is active here.

## Reaction sequence 1
1) Acetyl-[acyl-carrier protein] + Malonyl-[acyl-carrier protein] <=> Acetoacetyl-[acp]. Acetyl-[acyl-carrier protein] + Malonyl-[acyl-carrier protein] <=> Acetoacetyl-[acp] + CO2 + Acyl-carrier protein (R04355, EC 2.3.1.179). Catalysed by 3-oxoacyl-[acyl-carrier-protein] synthase II: Acear_1019.
2) Acetoacetyl-[acp] <=> (3R)-3-Hydroxybutanoyl-[acyl-carrier protein]. (3R)-3-Hydroxybutanoyl-[acyl-carrier protein] + NADP+ <=> Acetoacetyl-[acp] + NADPH + H+ (R04533, EC 1.1.1.100). Catalysed by 3-oxoacyl-[acyl-carrier protein] reductase: Acear_1016.
3) (3R)-3-Hydroxybutanoyl-[acyl-carrier protein] <=> But-2-enoyl-[acyl-carrier protein]. (3R)-3-Hydroxybutanoyl-[acyl-carrier protein] <=> But-2-enoyl-[acyl-carrier protein] + H2O (R04428, EC 4.2.1.59). Catalysed by 3-hydroxyacyl-[acyl-carrier-protein] dehydratase: Acear_2192.
4) But-2-enoyl-[acyl-carrier protein] <=> Butyryl-[acp]. Butyryl-[acp] + NAD+ <=> But-2-enoyl-[acyl-carrier protein] + NADH + H+ (R04429, EC 1.3.1.9). Catalysed by enoyl-[acyl-carrier protein] reductase II: Acear_1014.
5) Butyryl-[acp] + Malonyl-[acyl-carrier protein] <=> 3-Oxohexanoyl-[acp]. Butyryl-[acp] + Malonyl-[acyl-carrier protein] <=> 3-Oxohexanoyl-[acp] + CO2 + Acyl-carrier protein (R04952, EC 2.3.1.179). Catalysed by 3-oxoacyl-[acyl-carrier-protein] synthase II: Acear_1019.
6) 3-Oxohexanoyl-[acp] <=> (3R)-3-Hydroxyhexanoyl-[acyl-carrier protein]. (3R)-3-Hydroxyhexanoyl-[acyl-carrier protein] + NADP+ <=> 3-Oxohexanoyl-[acp] + NADPH + H+ (R04953, EC 1.1.1.100). Catalysed by 3-oxoacyl-[acyl-carrier protein] reductase: Acear_1016.
7) (3R)-3-Hydroxyhexanoyl-[acyl-carrier protein] <=> trans-Hex-2-enoyl-[acp]. (3R)-3-Hydroxyhexanoyl-[acyl-carrier protein] <=> trans-Hex-2-enoyl-[acp] + H2O (R04954, EC 4.2.1.59). Catalysed by 3-hydroxyacyl-[acyl-carrier-protein] dehydratase: Acear_2192.
8) trans-Hex-2-enoyl-[acp] <=> Hexanoyl-[acp]. Hexanoyl-[acp] + NAD+ <=> trans-Hex-2-enoyl-[acp] + NADH + H+ (R04955, EC 1.3.1.9). Catalysed by enoyl-[acyl-carrier protein] reductase II: Acear_1014.
9) Hexanoyl-[acp] + Malonyl-[acyl-carrier protein] <=> 3-Oxooctanoyl-[acp]. Hexanoyl-[acp] + Malonyl-[acyl-carrier protein] <=> 3-Oxooctanoyl-[acp] + CO2 + Acyl-carrier protein (R04957, EC 2.3.1.179). Catalysed by 3-oxoacyl-[acyl-carrier-protein] synthase II: Acear_1019.
10) 3-Oxooctanoyl-[acp] <=> (3R)-3-Hydroxyoctanoyl-[acyl-carrier protein]. (3R)-3-Hydroxyoctanoyl-[acyl-carrier protein] + NADP+ <=> 3-Oxooctanoyl-[acp] + NADPH + H+ (R04536, EC 1.1.1.100). Catalysed by 3-oxoacyl-[acyl-carrier protein] reductase: Acear_1016.
11) (3R)-3-Hydroxyoctanoyl-[acyl-carrier protein] <=> trans-Oct-2-enoyl-[acp]. (3R)-3-Hydroxyoctanoyl-[acyl-carrier protein] <=> trans-Oct-2-enoyl-[acp] + H2O (R04537, EC 4.2.1.59). Catalysed by 3-hydroxyacyl-[acyl-carrier-protein] dehydratase: Acear_2192.
12) trans-Oct-2-enoyl-[acp] <=> Octanoyl-[acp]. Octanoyl-[acp] + NAD+ <=> trans-Oct-2-enoyl-[acp] + NADH + H+ (R04958, EC 1.3.1.9). Catalysed by enoyl-[acyl-carrier protein] reductase II: Acear_1014.
13) Octanoyl-[acp] + Malonyl-[acyl-carrier protein] <=> 3-Oxodecanoyl-[acp]. Octanoyl-[acp] + Malonyl-[acyl-carrier protein] <=> 3-Oxodecanoyl-[acp] + CO2 + Acyl-carrier protein (R04960, EC 2.3.1.179). Catalysed by 3-oxoacyl-[acyl-carrier-protein] synthase II: Acear_1019.
14) 3-Oxodecanoyl-[acp] <=> (3R)-3-Hydroxydecanoyl-[acyl-carrier protein]. (3R)-3-Hydroxydecanoyl-[acyl-carrier protein] + NADP+ <=> 3-Oxodecanoyl-[acp] + NADPH (R04534, EC 1.1.1.100). Catalysed by 3-oxoacyl-[acyl-carrier protein] reductase: Acear_1016.
15) (3R)-3-Hydroxydecanoyl-[acyl-carrier protein] <=> trans-Dec-2-enoyl-[acp]. (3R)-3-Hydroxydecanoyl-[acyl-carrier protein] <=> trans-Dec-2-enoyl-[acp] + H2O (R04535, EC 4.2.1.59). Catalysed by 3-hydroxyacyl-[acyl-carrier-protein] dehydratase: Acear_2192.
16) trans-Dec-2-enoyl-[acp] <=> Decanoyl-[acp]. Decanoyl-[acp] + NAD+ <=> trans-Dec-2-enoyl-[acp] + NADH + H+ (R04961, EC 1.3.1.9). Catalysed by enoyl-[acyl-carrier protein] reductase II: Acear_1014.
17) Decanoyl-[acp] + Malonyl-[acyl-carrier protein] <=> 3-Oxododecanoyl-[acp]. Decanoyl-[acp] + Malonyl-[acyl-carrier protein] <=> 3-Oxododecanoyl-[acp] + CO2 + Acyl-carrier protein (R04963, EC 2.3.1.179). Catalysed by 3-oxoacyl-[acyl-carrier-protein] synthase II: Acear_1019.
18) 3-Oxododecanoyl-[acp] <=> (3R)-3-Hydroxydodecanoyl-[acyl-carrier protein]. (3R)-3-Hydroxydodecanoyl-[acyl-carrier protein] + NADP+ <=> 3-Oxododecanoyl-[acp] + NADPH + H+ (R04964, EC 1.1.1.100). Catalysed by 3-oxoacyl-[acyl-carrier protein] reductase: Acear_1016.
19) (3R)-3-Hydroxydodecanoyl-[acyl-carrier protein] <=> trans-Dodec-2-enoyl-[acp]. (3R)-3-Hydroxydodecanoyl-[acyl-carrier protein] <=> trans-Dodec-2-enoyl-[acp] + H2O (R04965, EC 4.2.1.59). Catalysed by 3-hydroxyacyl-[acyl-carrier-protein] dehydratase: Acear_2192.
20) trans-Dodec-2-enoyl-[acp] <=> Dodecanoyl-[acyl-carrier protein]. Dodecanoyl-[acyl-carrier protein] + NAD+ <=> trans-Dodec-2-enoyl-[acp] + NADH + H+ (R04724, EC 1.3.1.9). Catalysed by enoyl-[acyl-carrier protein] reductase II: Acear_1014.
21) Dodecanoyl-[acyl-carrier protein] + Malonyl-[acyl-carrier protein] <=> 3-Oxotetradecanoyl-[acp]. Dodecanoyl-[acyl-carrier protein] + Malonyl-[acyl-carrier protein] <=> 3-Oxotetradecanoyl-[acp] + CO2 + Acyl-carrier protein (R04726, EC 2.3.1.179). Catalysed by 3-oxoacyl-[acyl-carrier-protein] synthase II: Acear_1019.
22) 3-Oxotetradecanoyl-[acp] <=> (3R)-3-Hydroxytetradecanoyl-[acyl-carrier protein]. (3R)-3-Hydroxytetradecanoyl-[acyl-carrier protein] + NADP+ <=> 3-Oxotetradecanoyl-[acp] + NADPH + H+ (R04566, EC 1.1.1.100). Catalysed by 3-oxoacyl-[acyl-carrier protein] reductase: Acear_1016.
23) (3R)-3-Hydroxytetradecanoyl-[acyl-carrier protein] <=> trans-Tetradec-2-enoyl-[acp]. (3R)-3-Hydroxytetradecanoyl-[acyl-carrier protein] <=> trans-Tetradec-2-enoyl-[acp] + H2O (R04568, EC 4.2.1.59). Catalysed by 3-hydroxyacyl-[acyl-carrier-protein] dehydratase: Acear_2192.
24) trans-Tetradec-2-enoyl-[acp] <=> Tetradecanoyl-[acp]. Tetradecanoyl-[acp] + NAD+ <=> trans-Tetradec-2-enoyl-[acp] + NADH + H+ (R04966, EC 1.3.1.9). Catalysed by enoyl-[acyl-carrier protein] reductase II: Acear_1014.
25) Tetradecanoyl-[acp] + Malonyl-[acyl-carrier protein] <=> 3-Oxohexadecanoyl-[acp]. Tetradecanoyl-[acp] + Malonyl-[acyl-carrier protein] <=> 3-Oxohexadecanoyl-[acp] + CO2 + Acyl-carrier protein (R04968, EC 2.3.1.179). Catalysed by 3-oxoacyl-[acyl-carrier-protein] synthase II: Acear_1019.
26) 3-Oxohexadecanoyl-[acp] <=> (3R)-3-Hydroxypalmitoyl-[acyl-carrier protein]. (3R)-3-Hydroxypalmitoyl-[acyl-carrier protein] + NADP+ <=> 3-Oxohexadecanoyl-[acp] + NADPH + H+ (R04543, EC 1.1.1.100). Catalysed by 3-oxoacyl-[acyl-carrier protein] reductase: Acear_1016.
27) (3R)-3-Hydroxypalmitoyl-[acyl-carrier protein] <=> trans-Hexadec-2-enoyl-[acp]. (3R)-3-Hydroxypalmitoyl-[acyl-carrier protein] <=> trans-Hexadec-2-enoyl-[acp] + H2O (R04544, EC 4.2.1.59). Catalysed by 3-hydroxyacyl-[acyl-carrier-protein] dehydratase: Acear_2192.
28) trans-Hexadec-2-enoyl-[acp] <=> Hexadecanoyl-[acp]. Hexadecanoyl-[acp] + NAD+ <=> trans-Hexadec-2-enoyl-[acp] + NADH + H+ (R04969, EC 1.3.1.9). Catalysed by enoyl-[acyl-carrier protein] reductase II: Acear_1014.

## Reaction sequence 2
1) Pyruvate <=> (S)-2-Acetolactate. (S)-2-Acetolactate + CO2 <=> 2 Pyruvate (R00226, EC 2.2.1.6). Catalysed by acetolactate synthase I/II/III large subunit: Acear_0205, Acear_0636; acetolactate synthase I/III small subunit: Acear_0206, Acear_0637.
2) (S)-2-Acetolactate <=> 3-Hydroxy-3-methyl-2-oxobutanoic acid (R05071, EC 1.1.1.86). Catalysed by ketol-acid reductoisomerase: Acear_0207.
3) 3-Hydroxy-3-methyl-2-oxobutanoic acid => (R)-2,3-Dihydroxy-3-methylbutanoate. (R)-2,3-Dihydroxy-3-methylbutanoate + NADP+ <=> 3-Hydroxy-3-methyl-2-oxobutanoic acid + NADPH + H+ (R04440, EC 1.1.1.86). Catalysed by ketol-acid reductoisomerase: Acear_0207.
  Alternative to steps 2-3: (S)-2-Acetolactate => (R)-2,3-Dihydroxy-3-methylbutanoate. (R)-2,3-Dihydroxy-3-methylbutanoate + NADP+ <=> (S)-2-Acetolactate + NADPH + H+ (R04439, EC 1.1.1.86). Catalysed by ketol-acid reductoisomerase: Acear_0207.
4) (R)-2,3-Dihydroxy-3-methylbutanoate <=> 3-Methyl-2-oxobutanoic acid. (R)-2,3-Dihydroxy-3-methylbutanoate <=> 3-Methyl-2-oxobutanoic acid + H2O (R04441, EC 4.2.1.9). Catalysed by dihydroxy-acid dehydratase: Acear_0204, Acear_1923.
5) 3-Methyl-2-oxobutanoic acid <=> L-Valine. L-Valine + 2-Oxoglutarate <=> 3-Methyl-2-oxobutanoic acid + L-Glutamate (R01214, EC 2.6.1.42). Catalysed by branched-chain amino acid aminotransferase: Acear_1067, Acear_2307.
6) New starting compound: 2-Oxobutanoate <=> (S)-2-Aceto-2-hydroxybutanoate. Pyruvate + 2-Oxobutanoate <=> (S)-2-Aceto-2-hydroxybutanoate + CO2 (R08648, EC 2.2.1.6). Catalysed by acetolactate synthase I/II/III large subunit: Acear_0205, Acear_0636; acetolactate synthase I/III small subunit: Acear_0206, Acear_0637.
7) (S)-2-Aceto-2-hydroxybutanoate <=> (R)-3-Hydroxy-3-methyl-2-oxopentanoate (R05069, EC 1.1.1.86). Catalysed by ketol-acid reductoisomerase: Acear_0207.
8) (R)-3-Hydroxy-3-methyl-2-oxopentanoate => (R)-2,3-Dihydroxy-3-methylpentanoate. (R)-2,3-Dihydroxy-3-methylpentanoate + NADP+ <=> (R)-3-Hydroxy-3-methyl-2-oxopentanoate + NADPH + H+ (R05068, EC 1.1.1.86). Catalysed by ketol-acid reductoisomerase: Acear_0207.
9) (R)-2,3-Dihydroxy-3-methylpentanoate <=> (S)-3-Methyl-2-oxopentanoic acid. (R)-2,3-Dihydroxy-3-methylpentanoate <=> (S)-3-Methyl-2-oxopentanoic acid + H2O (R05070, EC 4.2.1.9). Catalysed by dihydroxy-acid dehydratase: Acear_0204, Acear_1923.
10) (S)-3-Methyl-2-oxopentanoic acid <=> L-Isoleucine. L-Isoleucine + 2-Oxoglutarate <=> (S)-3-Methyl-2-oxopentanoic acid + L-Glutamate (R02199, EC 2.6.1.42). Catalysed by branched-chain amino acid aminotransferase: Acear_1067, Acear_2307.

## Reaction sequence 3
1) 5-Phospho-alpha-D-ribose 1-diphosphate + L-Glutamine <=> 5-Phosphoribosylamine. 5-Phosphoribosylamine + Diphosphate + L-Glutamate <=> L-Glutamine + 5-Phospho-alpha-D-ribose 1-diphosphate + H2O (R01072, EC 2.4.2.14). Catalysed by amidophosphoribosyltransferase: Acear_2313.
2) 5-Phosphoribosylamine <=> 5'-Phosphoribosylglycinamide. ATP + 5-Phosphoribosylamine + Glycine <=> ADP + Orthophosphate + 5'-Phosphoribosylglycinamide (R04144, EC 6.3.4.13). Catalysed by phosphoribosylamine---glycine ligase: Acear_2322.
3) 5'-Phosphoribosylglycinamide <=> 5'-Phosphoribosyl-N-formylglycinamide. 10-Formyltetrahydrofolate + 5'-Phosphoribosylglycinamide <=> Tetrahydrofolate + 5'-Phosphoribosyl-N-formylglycinamide (R04325, EC 2.1.2.2). Catalysed by phosphoribosylglycinamide formyltransferase 1: Acear_2311.
4) 5'-Phosphoribosyl-N-formylglycinamide <=> 2-(Formamido)-N1-(5'-phosphoribosyl)acetamidine. ATP + 5'-Phosphoribosyl-N-formylglycinamide + L-Glutamine + H2O <=> ADP + Orthophosphate + 2-(Formamido)-N1-(5'-phosphoribosyl)acetamidine + L-Glutamate (R04463, EC 6.3.5.3). Catalysed by phosphoribosylformylglycinamidine synthase subunit PurS: Acear_2316; phosphoribosylformylglycinamidine synthase subunit PurQ / glutaminase: Acear_2315; phosphoribosylformylglycinamidine synthase subunit PurL: Acear_2314.
5) 2-(Formamido)-N1-(5'-phosphoribosyl)acetamidine <=> Aminoimidazole ribotide. ATP + 2-(Formamido)-N1-(5'-phosphoribosyl)acetamidine <=> ADP + Orthophosphate + Aminoimidazole ribotide (R04208, EC 6.3.3.1). Catalysed by phosphoribosylformylglycinamidine cyclo-ligase: Acear_2312.
6) Aminoimidazole ribotide <=> 5-Carboxyamino-1-(5-phospho-D-ribosyl)imidazole. ATP + Aminoimidazole ribotide + HCO3- <=> ADP + Orthophosphate + 5-Carboxyamino-1-(5-phospho-D-ribosyl)imidazole (R07404, EC 6.3.4.18). Catalysed by 5-(carboxyamino)imidazole ribonucleotide synthase: Acear_2321.
7) 5-Carboxyamino-1-(5-phospho-D-ribosyl)imidazole <=> 1-(5-Phospho-D-ribosyl)-5-amino-4-imidazolecarboxylate (R07405, EC 5.4.99.18). Catalysed by 5-(carboxyamino)imidazole ribonucleotide mutase: Acear_2320.
8) 1-(5-Phospho-D-ribosyl)-5-amino-4-imidazolecarboxylate <=> 1-(5'-Phosphoribosyl)-5-amino-4-(N-succinocarboxamide)-imidazole. ATP + 1-(5-Phospho-D-ribosyl)-5-amino-4-imidazolecarboxylate + L-Aspartate <=> ADP + Orthophosphate + 1-(5'-Phosphoribosyl)-5-amino-4-(N-succinocarboxamide)-imidazole (R04591, EC 6.3.2.6). Catalysed by phosphoribosylaminoimidazole-succinocarboxamide synthase: Acear_2317.
9) 1-(5'-Phosphoribosyl)-5-amino-4-(N-succinocarboxamide)-imidazole <=> 1-(5'-Phosphoribosyl)-5-amino-4-imidazolecarboxamide. 1-(5'-Phosphoribosyl)-5-amino-4-(N-succinocarboxamide)-imidazole <=> Fumarate + 1-(5'-Phosphoribosyl)-5-amino-4-imidazolecarboxamide (R04559, EC 4.3.2.2). Catalysed by adenylosuccinate lyase: Acear_2318, Acear_2324.
10) 1-(5'-Phosphoribosyl)-5-amino-4-imidazolecarboxamide <=> 1-(5'-Phosphoribosyl)-5-formamido-4-imidazolecarboxamide. 10-Formyltetrahydrofolate + 1-(5'-Phosphoribosyl)-5-amino-4-imidazolecarboxamide <=> Tetrahydrofolate + 1-(5'-Phosphoribosyl)-5-formamido-4-imidazolecarboxamide (R04560, EC 2.1.2.3). Catalysed by phosphoribosylaminoimidazolecarboxamide formyltransferase / IMP cyclohydrolase: Acear_2310.
11) 1-(5'-Phosphoribosyl)-5-formamido-4-imidazolecarboxamide <=> IMP. IMP + H2O <=> 1-(5'-Phosphoribosyl)-5-formamido-4-imidazolecarboxamide (R01127, EC 3.5.4.10). Catalysed by phosphoribosylaminoimidazolecarboxamide formyltransferase / IMP cyclohydrolase: Acear_2310.

## Reaction sequence 4
1) 5-Phospho-alpha-D-ribose 1-diphosphate <=> 1-(5-Phospho-D-ribosyl)-ATP. 1-(5-Phospho-D-ribosyl)-ATP + Diphosphate <=> ATP + 5-Phospho-alpha-D-ribose 1-diphosphate (R01071, EC 2.4.2.17). Catalysed by ATP phosphoribosyltransferase: Acear_1460; ATP phosphoribosyltransferase regulatory subunit: Acear_1461.
2) 1-(5-Phospho-D-ribosyl)-ATP <=> Phosphoribosyl-AMP. 1-(5-Phospho-D-ribosyl)-ATP + H2O <=> Phosphoribosyl-AMP + Diphosphate (R04035, EC 3.6.1.31). Catalysed by phosphoribosyl-AMP cyclohydrolase / phosphoribosyl-ATP pyrophosphohydrolase: phosphoribosyl-AMP cyclohydrolase (Acear_1454).
3) Phosphoribosyl-AMP <=> 5-(5-Phospho-D-ribosylaminoformimino)-1-(5-phosphoribosyl)-imidazole-4-carboxamide. Phosphoribosyl-AMP + H2O <=> 5-(5-Phospho-D-ribosylaminoformimino)-1-(5-phosphoribosyl)-imidazole-4-carboxamide (R04037, EC 3.5.4.19). Catalysed by phosphoribosyl-AMP cyclohydrolase / phosphoribosyl-ATP pyrophosphohydrolase: phosphoribosyl-AMP cyclohydrolase.
4) 5-(5-Phospho-D-ribosylaminoformimino)-1-(5-phosphoribosyl)-imidazole-4-carboxamide <=> N-(5'-Phospho-D-1'-ribulosylformimino)-5-amino-1-(5''-phospho-D-ribosyl)-4-imidazolecarboxamide (R04640, EC 5.3.1.16). Catalysed by phosphoribosylformimino-5-aminoimidazole carboxamide ribotide isomerase: Acear_1456.
5) N-(5'-Phospho-D-1'-ribulosylformimino)-5-amino-1-(5''-phospho-D-ribosyl)-4-imidazolecarboxamide <=> D-erythro-1-(Imidazol-4-yl)glycerol 3-phosphate. N-(5'-Phospho-D-1'-ribulosylformimino)-5-amino-1-(5''-phospho-D-ribosyl)-4-imidazolecarboxamide + L-Glutamine <=> D-erythro-1-(Imidazol-4-yl)glycerol 3-phosphate + 1-(5'-Phosphoribosyl)-5-amino-4-imidazolecarboxamide + L-Glutamate (R04558, EC 4.3.2.10). Catalysed by imidazole glycerol-phosphate synthase subunit HisF: Acear_1455; imidazole glycerol-phosphate synthase subunit HisH: Acear_1457.
6) D-erythro-1-(Imidazol-4-yl)glycerol 3-phosphate <=> 3-(Imidazol-4-yl)-2-oxopropyl phosphate. D-erythro-1-(Imidazol-4-yl)glycerol 3-phosphate <=> 3-(Imidazol-4-yl)-2-oxopropyl phosphate + H2O (R03457, EC 4.2.1.19). Catalysed by imidazoleglycerol-phosphate dehydratase: Acear_1458.
7) 3-(Imidazol-4-yl)-2-oxopropyl phosphate <=> L-Histidinol phosphate. L-Histidinol phosphate + 2-Oxoglutarate <=> 3-(Imidazol-4-yl)-2-oxopropyl phosphate + L-Glutamate (R03243, EC 2.6.1.9). Catalysed by histidinol-phosphate aminotransferase: Acear_1028, Acear_1211.
8) L-Histidinol phosphate <=> L-Histidinol. L-Histidinol phosphate + H2O <=> L-Histidinol + Orthophosphate (R03013, EC 3.1.3.15). Catalysed by histidinol-phosphatase (PHP family): Acear_1880.
9) L-Histidinol <=> L-Histidinal. L-Histidinol + NAD+ <=> L-Histidinal + NADH + H+ (R03012, EC 1.1.1.23). Catalysed by histidinol dehydrogenase: Acear_1459.
10) L-Histidinal <=> L-Histidine. L-Histidinal + H2O + NAD+ <=> L-Histidine + NADH + H+ (R01163, EC 1.1.1.23). Catalysed by histidinol dehydrogenase: Acear_1459.

## Reaction sequence 5
1) alpha-D-Glucose <=> alpha-D-Glucose 6-phosphate. ATP + alpha-D-Glucose <=> ADP + alpha-D-Glucose 6-phosphate (R01786, EC 2.7.1.2). Catalysed by glucokinase: Acear_0306.
2) alpha-D-Glucose 6-phosphate <=> D-Fructose 6-phosphate (R13199, EC 5.3.1.9). Catalysed by glucose-6-phosphate isomerase: Acear_1816.
3) D-Fructose 6-phosphate <=> D-Fructose 1,6-bisphosphate. ATP + D-Fructose 6-phosphate <=> ADP + D-Fructose 1,6-bisphosphate (R00756, EC 2.7.1.11). Catalysed by 6-phosphofructokinase 1: Acear_1861.
4) D-Fructose 1,6-bisphosphate <=> Glycerone phosphate + D-Glyceraldehyde 3-phosphate (R01068, EC 4.1.2.13). Catalysed by fructose-bisphosphate aldolase, class II: Acear_2239.
5) Glycerone phosphate <=> D-Glyceraldehyde 3-phosphate. D-Glyceraldehyde 3-phosphate <=> Glycerone phosphate (R01015, EC 5.3.1.1). Catalysed by triosephosphate isomerase (TIM): Acear_0324.
6) D-Glyceraldehyde 3-phosphate <=> 3-Phospho-D-glyceroyl phosphate. D-Glyceraldehyde 3-phosphate + Orthophosphate + NAD+ <=> 3-Phospho-D-glyceroyl phosphate + NADH + H+ (R01061, EC 1.2.1.12). Catalysed by glyceraldehyde 3-phosphate dehydrogenase (phosphorylating): Acear_0322.
7) 3-Phospho-D-glyceroyl phosphate <=> 3-Phospho-D-glycerate. ATP + 3-Phospho-D-glycerate <=> ADP + 3-Phospho-D-glyceroyl phosphate (R01512, EC 2.7.2.3). Catalysed by phosphoglycerate kinase: Acear_0323.
8) 3-Phospho-D-glycerate <=> 2-Phospho-D-glycerate. 2-Phospho-D-glycerate <=> 3-Phospho-D-glycerate (R01518, EC 5.4.2.12). Catalysed by 2,3-bisphosphoglycerate-independent phosphoglycerate mutase: Acear_0325.
9) 2-Phospho-D-glycerate <=> Phosphoenolpyruvate. 2-Phospho-D-glycerate <=> Phosphoenolpyruvate + H2O (R00658, EC 4.2.1.11). Catalysed by enolase 1/2/3: Acear_0326.
10) Phosphoenolpyruvate <=> Pyruvate. ATP + Pyruvate <=> ADP + Phosphoenolpyruvate (R00200, EC 2.7.1.40). Catalysed by pyruvate kinase: Acear_1860.

## Reaction sequence 6
1) Cob(II)yrinate a,c diamide <=> Adenosyl cobyrinate a,c diamide. 2 ATP + 2 Cob(II)yrinate a,c diamide + [Reduced NADPH---hemoprotein reductase] <=> 2 Triphosphate + 2 Adenosyl cobyrinate a,c diamide + [Oxidized NADPH---hemoprotein reductase] (R12184, EC 2.5.1.17). Catalysed by cob(I)alamin adenosyltransferase: Acear_0844.
2) Adenosyl cobyrinate a,c diamide <=> Adenosyl cobyrinate hexaamide. Adenosyl cobyrinate a,c diamide + 4 L-Glutamine + 4 ATP + 4 H2O <=> Adenosyl cobyrinate hexaamide + 4 L-Glutamate + 4 Orthophosphate + 4 ADP (R05225, EC 6.3.5.10). Catalysed by adenosylcobyric acid synthase: Acear_0840, Acear_0841.
3) Adenosyl cobyrinate hexaamide <=> Adenosyl cobinamide. ATP + Adenosyl cobyrinate hexaamide + (R)-1-Aminopropan-2-ol <=> ADP + Orthophosphate + Adenosyl cobinamide (R07302, EC 6.3.1.10). Catalysed by adenosylcobinamide-phosphate synthase: Acear_0842.
4) Adenosyl cobinamide <=> Adenosyl cobinamide phosphate. Adenosyl cobinamide + ATP <=> Adenosyl cobinamide phosphate + ADP (R05221, EC 2.7.1.156). Catalysed by adenosylcobinamide kinase / adenosylcobinamide-phosphate guanylyltransferase: Acear_0839. Alternatively: Adenosyl cobinamide + GTP <=> Adenosyl cobinamide phosphate + GDP (R06558, EC 2.7.1.156). Catalysed by adenosylcobinamide kinase / adenosylcobinamide-phosphate guanylyltransferase: Acear_0839.
  Alternative to steps 3-4: Adenosyl cobyrinate hexaamide <=> Adenosyl cobinamide phosphate. Adenosyl cobyrinate hexaamide + D-1-Aminopropan-2-ol O-phosphate + ATP <=> Adenosyl cobinamide phosphate + ADP + Orthophosphate (R06529, EC 6.3.1.10). Catalysed by adenosylcobinamide-phosphate synthase: Acear_0842.
5) Adenosyl cobinamide phosphate <=> Adenosine-GDP-cobinamide. Adenosyl cobinamide phosphate + GTP <=> Adenosine-GDP-cobinamide + Diphosphate (R05222, EC 2.7.7.62). Catalysed by adenosylcobinamide kinase / adenosylcobinamide-phosphate guanylyltransferase: Acear_0839.
6) New starting compound: Dimethylbenzimidazole <=> N1-(5-Phospho-alpha-D-ribosyl)-5,6-dimethylbenzimidazole. Nicotinate D-ribonucleotide + Dimethylbenzimidazole <=> Nicotinate + N1-(5-Phospho-alpha-D-ribosyl)-5,6-dimethylbenzimidazole + H+ (R04148, EC 2.4.2.21). Catalysed by nicotinate-nucleotide--dimethylbenzimidazole phosphoribosyltransferase: Acear_0759.
7) N1-(5-Phospho-alpha-D-ribosyl)-5,6-dimethylbenzimidazole <=> alpha-Ribazole. N1-(5-Phospho-alpha-D-ribosyl)-5,6-dimethylbenzimidazole + H2O <=> alpha-Ribazole + Orthophosphate (R04594, EC 3.1.3.73). Catalysed by alpha-ribazole phosphatase: Acear_0848.
8) Adenosine-GDP-cobinamide + alpha-Ribazole <=> Cobamide coenzyme. Cobamide coenzyme + GMP <=> Adenosine-GDP-cobinamide + alpha-Ribazole (R05223, EC 2.7.8.26). Catalysed by adenosylcobinamide-GDP ribazoletransferase: Acear_0845.

## Reaction sequence 7
1) L-Aspartate <=> 4-Phospho-L-aspartate. ATP + L-Aspartate <=> ADP + 4-Phospho-L-aspartate (R00480, EC 2.7.2.4). Catalysed by aspartate kinase: Acear_1070, Acear_1576.
2) 4-Phospho-L-aspartate <=> L-Aspartate 4-semialdehyde. L-Aspartate 4-semialdehyde + Orthophosphate + NADP+ <=> 4-Phospho-L-aspartate + NADPH + H+ (R02291, EC 1.2.1.11). Catalysed by aspartate-semialdehyde dehydrogenase: Acear_1577.
3) L-Aspartate 4-semialdehyde <=> (2S,4S)-4-Hydroxy-2,3,4,5-tetrahydrodipicolinate. L-Aspartate 4-semialdehyde + Pyruvate <=> (2S,4S)-4-Hydroxy-2,3,4,5-tetrahydrodipicolinate + H2O (R10147, EC 4.3.3.7). Catalysed by 4-hydroxy-tetrahydrodipicolinate synthase: Acear_1575.
4) (2S,4S)-4-Hydroxy-2,3,4,5-tetrahydrodipicolinate <=> 2,3,4,5-Tetrahydrodipicolinate. 2,3,4,5-Tetrahydrodipicolinate + NAD+ + H2O <=> (2S,4S)-4-Hydroxy-2,3,4,5-tetrahydrodipicolinate + NADH + H+ (R04198, EC 1.17.1.8). Catalysed by 4-hydroxy-tetrahydrodipicolinate reductase: Acear_1580. Alternatively: 2,3,4,5-Tetrahydrodipicolinate + NADP+ + H2O <=> (2S,4S)-4-Hydroxy-2,3,4,5-tetrahydrodipicolinate + NADPH + H+ (R04199, EC 1.17.1.8). Catalysed by 4-hydroxy-tetrahydrodipicolinate reductase: Acear_1580.
5) 2,3,4,5-Tetrahydrodipicolinate <=> LL-2,6-Diaminoheptanedioate. LL-2,6-Diaminoheptanedioate + 2-Oxoglutarate <=> 2,3,4,5-Tetrahydrodipicolinate + L-Glutamate + H2O (R07613, EC 2.6.1.83). Catalysed by LL-diaminopimelate aminotransferase: Acear_1858.
6) LL-2,6-Diaminoheptanedioate <=> meso-2,6-Diaminoheptanedioate (R02735, EC 5.1.1.7). Catalysed by diaminopimelate epimerase: Acear_1859.
7) meso-2,6-Diaminoheptanedioate <=> L-Lysine. meso-2,6-Diaminoheptanedioate <=> L-Lysine + CO2 (R00451, EC 4.1.1.20). Catalysed by diaminopimelate decarboxylase: Acear_1258, Acear_1688.

## Reaction sequence 8
1) CO2 <=> CO. CO + H2O + 2 Oxidized ferredoxin <=> CO2 + 2 Reduced ferredoxin + 2 H+ (R07157, EC 1.2.7.4). Catalysed by anaerobic carbon-monoxide dehydrogenase iron sulfur subunit: Acear_0984, Acear_1826; anaerobic carbon-monoxide dehydrogenase catalytic subunit: Acear_0983, Acear_1305.
2) From the substrate of step 1: CO2 <=> Formate. Formate + NADP+ <=> CO2 + NADPH + H+ (R00134, EC 1.17.1.10). Catalysed by formate dehydrogenase (NADP+) alpha subunit: Acear_2299.
3) Formate + Tetrahydrofolate <=> 10-Formyltetrahydrofolate. Tetrahydrofolate + Formate + ATP <=> ADP + Orthophosphate + 10-Formyltetrahydrofolate (R00943, EC 6.3.4.3). Catalysed by formate--tetrahydrofolate ligase: Acear_0112.
4) 10-Formyltetrahydrofolate <=> 5,10-Methenyltetrahydrofolate. 5,10-Methenyltetrahydrofolate + H2O <=> 10-Formyltetrahydrofolate + H+ (R01655, EC 3.5.4.9). Catalysed by methylenetetrahydrofolate dehydrogenase (NADP+) / methenyltetrahydrofolate cyclohydrolase: Acear_1737; methenyltetrahydrofolate cyclohydrolase: Acear_1109.
5) 5,10-Methenyltetrahydrofolate <=> 5,10-Methylenetetrahydrofolate. 5,10-Methylenetetrahydrofolate + NADP+ <=> 5,10-Methenyltetrahydrofolate + NADPH (R01220, EC 1.5.1.5). Catalysed by methylenetetrahydrofolate dehydrogenase (NADP+) / methenyltetrahydrofolate cyclohydrolase: Acear_1737.
6) 5,10-Methylenetetrahydrofolate <=> 5-Methyltetrahydrofolate. 5-Methyltetrahydrofolate + NAD+ <=> 5,10-Methylenetetrahydrofolate + NADH + H+ (R07168, EC 1.5.1.54). Catalysed by methylenetetrahydrofolate reductase (NADH): Acear_0575.
7) CO + 5-Methyltetrahydrofolate => Tetrahydrofolate + Acetyl-CoA. 5-Methyltetrahydrofolate + Co(I) corrinoid protein + H+ <=> Methyl-Co(III) corrinoid protein + Tetrahydrofolate (R02289, EC 2.1.1.258). Catalysed by 5-methyltetrahydrofolate corrinoid/iron sulfur protein methyltransferase: Acear_0930, Acear_0954, Acear_1056, Acear_1299. Then: Acetyl-CoA + Co(I) corrinoid protein + H+ <=> CO + Methyl-Co(III) corrinoid protein + CoA (R08433, EC 2.3.1.169). Catalysed by acetyl-CoA synthase: Acear_1304. Alternatively: Tetrahydrofolate + Acetyl-CoA <=> 5-Methyltetrahydrofolate + CoA + CO (R10243, EC 2.1.1.258, 2.3.1.169). Catalysed by acetyl-CoA decarbonylase/synthase, CODH/ACS complex subunit delta: Acear_1300; acetyl-CoA decarbonylase/synthase, CODH/ACS complex subunit gamma: Acear_1303; acetyl-CoA synthase: Acear_1304; 5-methyltetrahydrofolate corrinoid/iron sulfur protein methyltransferase: Acear_0930, Acear_0954, Acear_1056, Acear_1299.

## Reaction sequence 9
1) Phosphoenolpyruvate + D-Erythrose 4-phosphate <=> 2-Dehydro-3-deoxy-D-arabino-heptonate 7-phosphate. Phosphoenolpyruvate + D-Erythrose 4-phosphate + H2O <=> 2-Dehydro-3-deoxy-D-arabino-heptonate 7-phosphate + Orthophosphate (R01826, EC 2.5.1.54). Catalysed by 3-deoxy-7-phosphoheptulonate synthase: Acear_1029, Acear_1871, Acear_1900.
2) 2-Dehydro-3-deoxy-D-arabino-heptonate 7-phosphate <=> 3-Dehydroquinate. 2-Dehydro-3-deoxy-D-arabino-heptonate 7-phosphate <=> 3-Dehydroquinate + Orthophosphate (R03083, EC 4.2.3.4). Catalysed by 3-dehydroquinate synthase: Acear_1756.
3) 3-Dehydroquinate <=> 3-Dehydroshikimate. 3-Dehydroquinate <=> 3-Dehydroshikimate + H2O (R03084, EC 4.2.1.10). Catalysed by 3-dehydroquinate dehydratase II: Acear_1755.
4) 3-Dehydroshikimate <=> Shikimate. Shikimate + NADP+ <=> 3-Dehydroshikimate + NADPH + H+ (R02413, EC 1.1.1.25). Catalysed by shikimate dehydrogenase: Acear_1775.
5) Shikimate <=> Shikimate 3-phosphate. ATP + Shikimate <=> ADP + Shikimate 3-phosphate (R02412, EC 2.7.1.71). Catalysed by shikimate kinase: Acear_1757.
6) Shikimate 3-phosphate <=> 5-O-(1-Carboxyvinyl)-3-phosphoshikimate. Phosphoenolpyruvate + Shikimate 3-phosphate <=> Orthophosphate + 5-O-(1-Carboxyvinyl)-3-phosphoshikimate (R03460, EC 2.5.1.19). Catalysed by 3-phosphoshikimate 1-carboxyvinyltransferase: Acear_1031.
7) 5-O-(1-Carboxyvinyl)-3-phosphoshikimate <=> Chorismate. 5-O-(1-Carboxyvinyl)-3-phosphoshikimate <=> Chorismate + Orthophosphate (R01714, EC 4.2.3.5). Catalysed by chorismate synthase: Acear_1758.

## Reaction sequence 10
1) D-Fructose 6-phosphate <=> D-Glucosamine 6-phosphate. L-Glutamine + D-Fructose 6-phosphate <=> L-Glutamate + D-Glucosamine 6-phosphate (R00768, EC 2.6.1.16). Catalysed by glutamine---fructose-6-phosphate transaminase (isomerizing): Acear_2105.
2) D-Glucosamine 6-phosphate <=> alpha-D-Glucosamine 1-phosphate. alpha-D-Glucosamine 1-phosphate <=> D-Glucosamine 6-phosphate (R02060, EC 5.4.2.10). Catalysed by phosphoglucosamine mutase: Acear_2106.
3) alpha-D-Glucosamine 1-phosphate <=> N-Acetyl-alpha-D-glucosamine 1-phosphate. Acetyl-CoA + alpha-D-Glucosamine 1-phosphate <=> CoA + N-Acetyl-alpha-D-glucosamine 1-phosphate (R05332, EC 2.3.1.157). Catalysed by bifunctional UDP-N-acetylglucosamine pyrophosphorylase / glucosamine-1-phosphate N-acetyltransferase: Acear_0087.
4) N-Acetyl-alpha-D-glucosamine 1-phosphate <=> UDP-N-acetyl-alpha-D-glucosamine. UTP + N-Acetyl-alpha-D-glucosamine 1-phosphate <=> Diphosphate + UDP-N-acetyl-alpha-D-glucosamine (R00416, EC 2.7.7.23). Catalysed by bifunctional UDP-N-acetylglucosamine pyrophosphorylase / glucosamine-1-phosphate N-acetyltransferase: Acear_0087.
5) UDP-N-acetyl-alpha-D-glucosamine <=> UDP-N-acetyl-3-(1-carboxyvinyl)-D-glucosamine. Phosphoenolpyruvate + UDP-N-acetyl-alpha-D-glucosamine <=> UDP-N-acetyl-3-(1-carboxyvinyl)-D-glucosamine + Orthophosphate (R00660, EC 2.5.1.7). Catalysed by UDP-N-acetylglucosamine 1-carboxyvinyltransferase: Acear_0749, Acear_2213.
6) UDP-N-acetyl-3-(1-carboxyvinyl)-D-glucosamine <=> UDP-N-acetylmuramate. UDP-N-acetylmuramate + NAD+ <=> UDP-N-acetyl-3-(1-carboxyvinyl)-D-glucosamine + NADH + H+ (R03191, EC 1.3.1.98). Catalysed by UDP-N-acetylmuramate dehydrogenase: Acear_0748. Alternatively: UDP-N-acetylmuramate + NADP+ <=> UDP-N-acetyl-3-(1-carboxyvinyl)-D-glucosamine + NADPH + H+ (R03192, EC 1.3.1.98). Catalysed by UDP-N-acetylmuramate dehydrogenase: Acear_0748.

## Reaction sequence 11
1) L-Aspartate <=> 4-Phospho-L-aspartate. Reaction R00480 (Acear_1070, Acear_1576), as in step 1 of reaction sequence 7.
2) 4-Phospho-L-aspartate <=> L-Aspartate 4-semialdehyde. Reaction R02291 (Acear_1577), as in step 2 of reaction sequence 7.
3) L-Aspartate 4-semialdehyde <=> L-Homoserine. L-Homoserine + NAD+ <=> L-Aspartate 4-semialdehyde + NADH + H+ (R01773, EC 1.1.1.3). Catalysed by homoserine dehydrogenase: Acear_1069. Alternatively: L-Homoserine + NADP+ <=> L-Aspartate 4-semialdehyde + NADPH + H+ (R01775, EC 1.1.1.3). Catalysed by homoserine dehydrogenase: Acear_1069.
4) L-Homoserine <=> O-Phospho-L-homoserine. ATP + L-Homoserine <=> ADP + O-Phospho-L-homoserine (R01771, EC 2.7.1.39). Catalysed by homoserine kinase: Acear_1071.
5) O-Phospho-L-homoserine <=> L-Threonine. O-Phospho-L-homoserine + H2O <=> L-Threonine + Orthophosphate (R01466, EC 4.2.3.1). Catalysed by threonine synthase: Acear_1104.

## Reaction sequence 12
1) L-Glutamate <=> N-Acetyl-L-glutamate. Acetyl-CoA + L-Glutamate <=> CoA + N-Acetyl-L-glutamate (R00259, EC 2.3.1.1). Catalysed by glutamate N-acetyltransferase / amino-acid N-acetyltransferase: N-acetylglutamate synthase (Acear_1551).
2) N-Acetyl-L-glutamate <=> N-Acetyl-L-glutamate 5-phosphate. ATP + N-Acetyl-L-glutamate <=> ADP + N-Acetyl-L-glutamate 5-phosphate (R02649, EC 2.7.2.8). Catalysed by acetylglutamate kinase: Acear_1550.
3) N-Acetyl-L-glutamate 5-phosphate <=> N-Acetyl-L-glutamate 5-semialdehyde. N-Acetyl-L-glutamate 5-semialdehyde + Orthophosphate + NADP+ <=> N-Acetyl-L-glutamate 5-phosphate + NADPH + H+ (R03443, EC 1.2.1.38). Catalysed by N-acetyl-gamma-glutamyl-phosphate reductase: Acear_1552.
4) N-Acetyl-L-glutamate 5-semialdehyde <=> N-Acetylornithine. N-Acetylornithine + 2-Oxoglutarate <=> N-Acetyl-L-glutamate 5-semialdehyde + L-Glutamate (R02283, EC 2.6.1.11). Catalysed by acetylornithine/N-succinyldiaminopimelate aminotransferase: Acear_1549.
5) N-Acetylornithine <=> L-Ornithine. N-Acetylornithine + L-Glutamate <=> L-Ornithine + N-Acetyl-L-glutamate (R02282, EC 2.3.1.35). Catalysed by glutamate N-acetyltransferase / amino-acid N-acetyltransferase: N-acetylglutamate synthase.

## Reaction sequence 13
1) IMP <=> Xanthosine 5'-phosphate. IMP + NAD+ + H2O <=> Xanthosine 5'-phosphate + NADH + H+ (R01130, EC 1.1.1.205). Catalysed by IMP dehydrogenase: Acear_0041.
2) Xanthosine 5'-phosphate <=> GMP. ATP + Xanthosine 5'-phosphate + Ammonia <=> AMP + Diphosphate + GMP (R01230, EC 6.3.5.2). Catalysed by GMP synthase (glutamine-hydrolysing): Acear_2077. Alternatively: ATP + Xanthosine 5'-phosphate + L-Glutamine + H2O <=> AMP + Diphosphate + GMP + L-Glutamate (R01231, EC 6.3.5.2). Catalysed by GMP synthase (glutamine-hydrolysing): Acear_2077.
3) GMP <=> GDP. ATP + GMP <=> ADP + GDP (R00332, EC 2.7.4.8). Catalysed by guanylate kinase: Acear_1451.
4) GDP <=> GTP. ATP + GDP <=> ADP + GTP (R00330, EC 2.7.4.6). Catalysed by nucleoside-diphosphate kinase: Acear_1463.

## Reaction sequence 14
1) UMP <=> UDP. ATP + UMP <=> ADP + UDP (R00158, EC 2.7.4.22). Catalysed by uridylate kinase: Acear_1610.
2) UDP <=> UTP. ATP + UDP <=> ADP + UTP (R00156, EC 2.7.4.6). Catalysed by nucleoside-diphosphate kinase: Acear_1463.

This pathway is Metabolic pathways - Acetohalobium arabaticum.
KEGG pathway aar01100
Class: Pathway map
